One subsystem of AGORA2 Butyricimonas virosa ERR2221144, a genome-scale metabolic model of Butyricimonas virosa ERR2221144, version 2.01: 3 reactions and 2 genes.

- Guanine + 5-Phospho-alpha-D-ribose 1-diphosphate => GMP + Diphosphate in the cytosol. Guanine Phosphoribosyltransferase (EC 2.4.2.22, 2.4.2.7, 2.4.2.8), encoded by ERR2221144.contigs.RAST.CDS.2062.
- Hypoxanthine + 5-Phospho-alpha-D-ribose 1-diphosphate => IMP + Diphosphate in the cytosol. Hypoxanthine Phosphoribosyltransferase (Hypoxanthine) (EC 2.4.2.8), encoded by ERR2221144.contigs.RAST.CDS.2062.
- 5-Phospho-alpha-D-ribose 1-diphosphate + uracil => Diphosphate + UMP in the cytosol. uracil phosphoribosyltransferase (EC 2.4.2.9), encoded by ERR2221144.contigs.RAST.CDS.141 and unknown gene.

Subsystem: Nucleotide salvage pathway